Cardiolipin Biosynthesis CL(14:0/14:1(11Z)/15:1(11Z)/25:1(11Z)) (SMP0007462, PW008320)

Organism: Saccharomyces cerevisiae
Category: Metabolite Pathway / Metabolic

Steps:
1. Hydrogen Ion + Glycerone phosphate + NADPH => NADP + Glycerol 3-phosphate
2. (2E)-Hexadecenoyl-CoA + Glycerol 3-phosphate => Coenzyme A + 1-palmitoylglycerol 3-phosphate; enzyme: Glycerol-3-phosphate O-acyltransferase (GPT2, SCT1)
3. Palmityl-CoA + 1-palmitoylglycerol 3-phosphate => Coenzyme A + PA(14:0/14:1(11Z)); enzyme: oleoyl-CoA: lysophosphatidate acyltransferase (LOA1, ALE1, TGL4, SLC1, TGL5)
4. Transport: PA(14:0/14:1(11Z)) [Mitochondrial Outer Membrane] => PA(14:0/14:1(11Z)) [Inner Membrane]; transporter: Ups1/Mdm35p heterodimer (UPS1, MDM35)
5. Transport: PA(14:0/14:1(11Z)) [Endoplasmic Reticulum] => PA(14:0/14:1(11Z)) [Mitochondrial Outer Membrane]; transporter: ERMES COMPLEX (MMM1, MDM12, MDM10, MDM34)
6. PA(14:0/14:1(11Z)) + Cytidine triphosphate + Hydrogen Ion => CDP-DG(14:0/14:1(11Z)) + Pyrophosphate; enzyme: Phosphatidate cytidylyltransferase (CDS1, TAM41); EC 2.7.7.41
7. CDP-DG(14:0/14:1(11Z)) + Glycerol 3-phosphate => Cytidine monophosphate + PGP(16:0/16:0) + Hydrogen Ion; enzyme: CDP-diacylglycerol--glycerol-3-phosphate 3-phosphatidyltransferase (PGS1); EC 2.7.8.5
8. Water + PGP(16:0/16:0) => PG(16:0/16:0) + Phosphate; enzyme: Phosphatidylglycerophosphatase GEP4, mitochondrial (GEP4); EC 3.1.3.27
9. PG(16:0/16:0) + CDP-DG(15:1(11Z)/25:1(11Z)) => Cytidine monophosphate + Hydrogen Ion + CL(14:0/14:1(11Z)/15:1(11Z)/25:1(11Z)); enzyme: Cardiolipin synthase (CMP-forming) (CRD1); EC 2.7.8.41
10. CL(14:0/14:1(11Z)/15:1(11Z)/25:1(11Z)) => CL(14:0/14:1(11Z)/15:1(11Z)/25:1(11Z)) (the change is not specified)
11. CL(14:0/14:1(11Z)/15:1(11Z)/25:1(11Z)) => 1-MLCL(0:0/16:0/16:0/16:0); enzyme: lipase Cldp1 (CENPK1137D_3078)
12. 1-MLCL(0:0/16:0/16:0/16:0) => 2-MLCL(16:0/16:0/16:0/0:0)
13. 2-MLCL(16:0/16:0/16:0/0:0) => 2-MLCL(16:0/16:0/16:0/0:0) (the change is not specified)
14. 2-MLCL(16:0/16:0/16:0/0:0) => CL(14:0/14:1(11Z)/15:1(11Z)/25:1(11Z)); enzyme: transacylase Taz1p (CENPK1137D_1833)

Proteins:
Glycerol-3-phosphate O-acyltransferase 2 (GPT2, P36148); Glycerol-3-phosphate O-acyltransferase 1 (SCT1, P32784); acyl-CoA:lyso-phospholipid acyltransferase (ALE1, Q08548); Probable 1-acyl-sn-glycerol-3-phosphate acyltransferase (SLC1, P33333); Lipase 4 (TGL4, P36165); Lysophosphatidic acid:oleoyl-CoA acyltransferase 1 (LOA1, Q06508); Lipase 5 (TGL5, Q12043); CDP-diacylglycerol--glycerol-3-phosphate 3-phosphatidyltransferase (PGS1, P25578); Phosphatidate cytidylyltransferase, mitochondrial (TAM41, P53230); Phosphatidylglycerophosphatase GEP4, mitochondrial (GEP4, P38812); Protein UPS1, mitochondrial (UPS1, Q05776); Mitochondrial distribution and morphology protein 34 (MDM34, P53083); Phosphatidate cytidylyltransferase (CDS1, P38221); Mitochondrial distribution and morphology protein 35 (MDM35, O60200); Maintenance of mitochondrial morphology protein 1 (MMM1, P41800); Mitochondrial distribution and morphology protein 10 (MDM10, P18409); Mitochondrial distribution and morphology protein 12 (MDM12, Q92328); Cardiolipin synthase (CMP-forming) (CRD1, Q07560); lipase Cldp1 (CENPK1137D_3078, N1P9W4); transacylase Taz1p (CENPK1137D_1833, N1NWI7)

Metabolites:
(2E)-Hexadecenoyl-CoA; 1-MLCL(0:0/16:0/16:0/16:0); 1-palmitoylglycerol 3-phosphate; 2-MLCL(16:0/16:0/16:0/0:0); CDP-DG(14:0/14:1(11Z)); CDP-DG(15:1(11Z)/25:1(11Z)); CL(14:0/14:1(11Z)/15:1(11Z)/25:1(11Z)); Coenzyme A; Cytidine monophosphate; Cytidine triphosphate; Glycerol 3-phosphate; Glycerone phosphate; Hydrogen Ion; NADP; NADPH; PA(14:0/14:1(11Z)); PG(16:0/16:0); PGP(16:0/16:0); Palmityl-CoA; Phosphate; Pyrophosphate; Water

Description:
The biosynthesis of cardiolipin (CL) begins in the endoplasmic reticulum. Glycerone phosphate interacts with an NADPH resulting in the release of NADP and glycerol 3-phosphate. Glycerol 3-phosphate reacts with glycerol-3-phosphate O-acyltransferase resulting in the release of 1-acyl-sn-glycerol 3-phosphate (lysophosphatidic acid or LysoPA). The resulting compound reacts with an acyl-CoA via lysophosphatidate acyltransferase, resulting in the release of a phosphatidic acid (PA or 1,2-diacyl-sn-glycerol 3-phosphate). Phosphatidic acid is transported to the mitochondrial outer membrane. Once in, it gets transported into the mitochondrial inner membrane. The phosphatidic acid reacts with cytidine triphosphate through a phosphatidate cytidyltransferase resulting in the release of a CDP-diacylglycerol (CDP-DG). The resulting compound reacts with a glycerol 3-phosphate through a CDP-diacylglycerol-glycerol-3-phosphate 3-phosphatidyltransferase resulting in the release of cytidine monophosphate and phosphatidylglycerophosphate (PGP). PGP reacts with phosphatidylglycerophosphatase GEP4 resulting in the release of phosphatidylglycerol (PG). PG reacts with a CDP-DG through a cardiolipin synthase resulting in the release of CL and cytidine monophosphate. Cardiolipin remodelling begins with the removal of an acyl chain to form 1-monolysocardiolipin (1-MLCL) via the lipase Cld1p. This is followed by the enzyme Taz1p transferring an acyl chain from a phospholipid (e.g. phosphatidylcholine) to reform cardiolipin.

References:
PMID 8196651, PMID 7961476, PMID 15210723, PMID 7476212, PMID 8789261, PMID 9169874, PMID 11544256, PMID 8196765, PMID 24374639, PMID 7608137, PMID 1332308, PMID 8972579, PMID 8203164